Transport, Inner Membrane in an organism or community that the file does not name (part 2 of 2)
Subsystem of iECO26_1355 (pascalaldo/bigg_models_data), a genome-scale metabolic model of an organism or community that the file does not name. It holds 333 reactions and 245 genes.
The model file names no subsystems; reactions are grouped by the subsystem or pathway that their identifiers have in BiGG, VMH, KEGG or MetaCyc, so a group may be only a fragment of its pathway.

- ATP [cytosol] + H2O [cytosol] + Maltotriose [periplasm] => ADP [cytosol] + H+ [cytosol] + Maltotriose [cytosol] + Phosphate [cytosol]. Maltotriose transport via ABC system (periplasm) (EC 3.6.3), encoded by ECO26_5149 and malF and malG and ECO26_5150.
- ATP [cytosol] + H2O [cytosol] + Maltotetraose [periplasm] => ADP [cytosol] + H+ [cytosol] + Maltotetraose [cytosol] + Phosphate [cytosol]. maltotetraose transport via ABC system (periplasm) (EC 3.6.3), encoded by ECO26_5149 and malF and malG and ECO26_5150.
- ATP [cytosol] + H2O [cytosol] + Maltose [periplasm] => ADP [cytosol] + H+ [cytosol] + Maltose [cytosol] + Phosphate [cytosol]. maltose transport via ABC system (periplasm) (EC 3.6.3.19), encoded by ECO26_5149 and malF and malG and ECO26_5150.
- Maltose [periplasm] + Phosphoenolpyruvate [cytosol] => Maltose 6'-phosphate [cytosol] + Pyruvate [cytosol]. maltose transport via PEP:Pyr PTS (periplasm), encoded by ECO26_3470 and ECO26_2349 and ECO26_3468 and ECO26_3469.
- D-Mannose 6-phosphate [periplasm] + 2 Phosphate [cytosol] => D-Mannose 6-phosphate [cytosol] + 2 Phosphate [periplasm]. Mannose-6-phosphate transport via phosphate antiport (periplasm), encoded by ECO26_4917.
- 2(alpha-D-Mannosyl)-D-glycerate [periplasm] + Phosphoenolpyruvate [cytosol] => 2(alpha-D-Mannosyl-6-phosphate)-D-glycerate [cytosol] + Pyruvate [cytosol]. 2-O-alpha-mannosyl-D-glycerate transport via PEP:Pyr PTS (periplasm), encoded by ECO26_0791 and ECO26_3468 and ECO26_3469.
- D-Mannose [periplasm] + Phosphoenolpyruvate [cytosol] => D-Mannose 6-phosphate [cytosol] + Pyruvate [cytosol]. D-mannose transport via PEP:Pyr PTS (periplasm), encoded by ECO26_2587 and ECO26_2588 and ECO26_2589 and ECO26_3468 and ECO26_3469.
- Methanol [periplasm] <=> Methanol [cytosol]. Methanol reversible transport via diffusion (periplasm), spontaneous (no gene).
- ATP [cytosol] + H2O [cytosol] + D-Methionine [periplasm] => ADP [cytosol] + H+ [cytosol] + D-Methionine [cytosol] + Phosphate [cytosol]. D-methionine transport via ABC system (periplasm), encoded by ECO26_0203 and ECO26_0204 and ECO26_0202.
- ATP [cytosol] + H2O [cytosol] + L-Methionine Sulfoxide [periplasm] => ADP [cytosol] + H+ [cytosol] + L-Methionine Sulfoxide [cytosol] + Phosphate [cytosol]. L-methionine S-oxide transport via ABC system (periplasm), no gene assigned.
- ATP [cytosol] + H2O [cytosol] + L-methionine-R-sulfoxide [periplasm] => ADP [cytosol] + H+ [cytosol] + L-methionine-R-sulfoxide [cytosol] + Phosphate [cytosol]. L-methionine R-oxide transport via ABC system (periplasm), no gene assigned.
- ATP [cytosol] + H2O [cytosol] + L-Methionine [periplasm] => ADP [cytosol] + H+ [cytosol] + L-Methionine [cytosol] + Phosphate [cytosol]. L-methionine transport via ABC system (periplasm), encoded by ECO26_0203 and ECO26_0204 and ECO26_0202.
- D-Mannitol [periplasm] + Phosphoenolpyruvate [cytosol] => D-Mannitol 1-phosphate [cytosol] + Pyruvate [cytosol]. mannitol transport via PEP:Pyr PTS (periplasm), encoded by ECO26_5001 and ECO26_3468 and ECO26_3469.
- H+ [periplasm] + Mn2+ [periplasm] => H+ [cytosol] + Mn2+ [cytosol]. manganese (Mn+2) transport in via proton symport (periplasm), encoded by ECO26_3451.
- ATP [cytosol] + H2O [cytosol] + methanesulfonate [periplasm] => ADP [cytosol] + H+ [cytosol] + methanesulfonate [cytosol] + Phosphate [cytosol]. methanesulfonate transport via ABC system (periplasm), encoded by ECO26_1063 and ECO26_1060 and ECO26_1061.
- Nicotinate [periplasm] => Nicotinate [cytosol]. Nicotinic acid uptake (periplasm), no gene assigned.
- NMN [periplasm] => NMN [cytosol]. NMN permease (periplasm), encoded by ECO26_0805.
- H2O [cytosol] + NMN [periplasm] => H+ [cytosol] + Nicotinamide [cytosol] + alpha-D-Ribose 5-phosphate [cytosol]. NMN transport via NMN glycohydrolase (periplasm) (EC 3.2.2.14), no gene assigned.
- 2 H+ [periplasm] + Orotate [periplasm] => 2 H+ [cytosol] + Orotate [cytosol]. Orotate transport via proton symport (2 H) (periplasm), encoded by ECO26_4618.
- ATP [cytosol] + H2O [cytosol] + 1,2-didodecanoyl-sn-glycerol 3-phosphate [cytosol] => ADP [cytosol] + H+ [cytosol] + 1,2-didodecanoyl-sn-glycerol 3-phosphate [periplasm] + Phosphate [cytosol]. phosphatidate transport via ABC system (n-C12:0, periplasm), encoded by ECO26_1040.
- ATP [cytosol] + H2O [cytosol] + 1,2-ditetradecanoyl-sn-glycerol 3-phosphate [cytosol] => ADP [cytosol] + H+ [cytosol] + 1,2-ditetradecanoyl-sn-glycerol 3-phosphate [periplasm] + Phosphate [cytosol]. phosphatidate transport via ABC system (n-C14:0, periplasm), encoded by ECO26_1040.
- ATP [cytosol] + H2O [cytosol] + 1,2-ditetradec-7-enoyl-sn-glycerol 3-phosphate [cytosol] => ADP [cytosol] + H+ [cytosol] + 1,2-ditetradec-7-enoyl-sn-glycerol 3-phosphate [periplasm] + Phosphate [cytosol]. phosphatidate transport via ABC system (n-C14:1, periplasm), encoded by ECO26_1040.
- ATP [cytosol] + H2O [cytosol] + 1,2-dihexadecanoyl-sn-glycerol 3-phosphate [cytosol] => ADP [cytosol] + H+ [cytosol] + 1,2-dihexadecanoyl-sn-glycerol 3-phosphate [periplasm] + Phosphate [cytosol]. phosphatidate transport via ABC system (n-C16:0, periplasm), encoded by ECO26_1040.
- ATP [cytosol] + H2O [cytosol] + 1,2-dihexadec-9-enoyl-sn-glycerol 3-phosphate [cytosol] => ADP [cytosol] + H+ [cytosol] + 1,2-dihexadec-9-enoyl-sn-glycerol 3-phosphate [periplasm] + Phosphate [cytosol]. phosphatidate transport via ABC system (n-C16:1, periplasm), encoded by ECO26_1040.
- ATP [cytosol] + H2O [cytosol] + 1,2-dioctadecanoyl-sn-glycerol 3-phosphate [cytosol] => ADP [cytosol] + H+ [cytosol] + 1,2-dioctadecanoyl-sn-glycerol 3-phosphate [periplasm] + Phosphate [cytosol]. phosphatidate transport via ABC system (n-C18:0, periplasm), encoded by ECO26_1040.
- ATP [cytosol] + H2O [cytosol] + 1,2-dioctadec-11-enoyl-sn-glycerol 3-phosphate [cytosol] => ADP [cytosol] + H+ [cytosol] + 1,2-dioctadec-11-enoyl-sn-glycerol 3-phosphate [periplasm] + Phosphate [cytosol]. phosphatidate transport via ABC system (n-C18:1, periplasm), encoded by ECO26_1040.
- H+ [periplasm] + Phenylacetaldehyde [periplasm] <=> H+ [cytosol] + Phenylacetaldehyde [cytosol]. phenylacetaldehyde reversible transport via proton symport (periplasm), no gene assigned.
- ATP [cytosol] + H2O [cytosol] + phosphatidylethanolamine (didodecanoyl, n-C12:0) [cytosol] => ADP [cytosol] + H+ [cytosol] + phosphatidylethanolamine (didodecanoyl, n-C12:0) [periplasm] + Phosphate [cytosol]. phosphatidylethanolamine transport via ABC system (n-C12:0, periplasm), encoded by ECO26_1040.
- ATP [cytosol] + H2O [cytosol] + phosphatidylethanolamine (ditetradecanoyl, n-C14:0) [cytosol] => ADP [cytosol] + H+ [cytosol] + phosphatidylethanolamine (ditetradecanoyl, n-C14:0) [periplasm] + Phosphate [cytosol]. phosphatidylethanolamine transport via ABC system (n-C14:0, periplasm), encoded by ECO26_1040.
- ATP [cytosol] + H2O [cytosol] + phosphatidylethanolamine (ditetradec-7-enoyl, n-C14:1) [cytosol] => ADP [cytosol] + H+ [cytosol] + phosphatidylethanolamine (ditetradec-7-enoyl, n-C14:1) [periplasm] + Phosphate [cytosol]. phosphatidylethanolamine transport via ABC system (n-C14:1, periplasm), encoded by ECO26_1040.
- ATP [cytosol] + H2O [cytosol] + phosphatidylethanolamine (dihexadecanoyl, n-C16:0) [cytosol] => ADP [cytosol] + H+ [cytosol] + phosphatidylethanolamine (dihexadecanoyl, n-C16:0) [periplasm] + Phosphate [cytosol]. phosphatidylethanolamine transport via ABC system (n-C16:0, periplasm), encoded by ECO26_1040.
- ATP [cytosol] + H2O [cytosol] + phosphatidylethanolamine (dihexadec-9enoyl, n-C16:1) [cytosol] => ADP [cytosol] + H+ [cytosol] + phosphatidylethanolamine (dihexadec-9enoyl, n-C16:1) [periplasm] + Phosphate [cytosol]. phosphatidylethanolamine transport via ABC system (n-C16:1, periplasm), encoded by ECO26_1040.
- ATP [cytosol] + H2O [cytosol] + phosphatidylethanolamine (dioctadecanoyl, n-C18:0) [cytosol] => ADP [cytosol] + H+ [cytosol] + phosphatidylethanolamine (dioctadecanoyl, n-C18:0) [periplasm] + Phosphate [cytosol]. phosphatidylethanolamine transport via ABC system (n-C18:0, periplasm), encoded by ECO26_1040.
- ATP [cytosol] + H2O [cytosol] + phosphatidylethanolamine (dioctadec-11-enoyl, n-C18:1) [cytosol] => ADP [cytosol] + H+ [cytosol] + phosphatidylethanolamine (dioctadec-11-enoyl, n-C18:1) [periplasm] + Phosphate [cytosol]. phosphatidylethanolamine transport via ABC system (n-C18:1, periplasm), encoded by ECO26_1040.
- ATP [cytosol] + H2O [cytosol] + Phosphatidylglycerol (didodecanoyl, n-C12:0) [cytosol] => ADP [cytosol] + H+ [cytosol] + Phosphatidylglycerol (didodecanoyl, n-C12:0) [periplasm] + Phosphate [cytosol]. phosphatidylglycerol transport via ABC system (n-C12:0, periplasm), encoded by ECO26_1040.
- ATP [cytosol] + H2O [cytosol] + Phosphatidylglycerol (ditetradecanoyl, n-C14:0) [cytosol] => ADP [cytosol] + H+ [cytosol] + Phosphatidylglycerol (ditetradecanoyl, n-C14:0) [periplasm] + Phosphate [cytosol]. phosphatidylglycerol transport via ABC system (n-C14:0, periplasm), encoded by ECO26_1040.
- ATP [cytosol] + H2O [cytosol] + Phosphatidylglycerol (ditetradec-7-enoyl, n-C14:1) [cytosol] => ADP [cytosol] + H+ [cytosol] + Phosphatidylglycerol (ditetradec-7-enoyl, n-C14:1) [periplasm] + Phosphate [cytosol]. phosphatidylglycerol transport via ABC system (n-C14:1, periplasm), encoded by ECO26_1040.
- ATP [cytosol] + H2O [cytosol] + Phosphatidylglycerol (dihexadecanoyl, n-C16:0) [cytosol] => ADP [cytosol] + H+ [cytosol] + Phosphatidylglycerol (dihexadecanoyl, n-C16:0) [periplasm] + Phosphate [cytosol]. phosphatidylglycerol transport via ABC system (n-C16:0, periplasm), encoded by ECO26_1040.
- ATP [cytosol] + H2O [cytosol] + Phosphatidylglycerol (dihexadec-9-enoyl, n-C16:1) [cytosol] => ADP [cytosol] + H+ [cytosol] + Phosphatidylglycerol (dihexadec-9-enoyl, n-C16:1) [periplasm] + Phosphate [cytosol]. phosphatidylglycerol transport via ABC system (n-C16:1, periplasm), encoded by ECO26_1040.
- ATP [cytosol] + H2O [cytosol] + Phosphatidylglycerol (dioctadecanoyl, n-C18:0) [cytosol] => ADP [cytosol] + H+ [cytosol] + Phosphatidylglycerol (dioctadecanoyl, n-C18:0) [periplasm] + Phosphate [cytosol]. phosphatidylglycerol transport via ABC system (n-C18:0, periplasm), encoded by ECO26_1040.
- ATP [cytosol] + H2O [cytosol] + Phosphatidylglycerol (dioctadec-11-enoyl, n-C18:1) [cytosol] => ADP [cytosol] + H+ [cytosol] + Phosphatidylglycerol (dioctadec-11-enoyl, n-C18:1) [periplasm] + Phosphate [cytosol]. phosphatidylglycerol transport via ABC system (n-C18:1, periplasm), encoded by ECO26_1040.
- ATP [cytosol] + H2O [cytosol] + Phosphatidylglycerophosphate (didodecanoyl, n-C12:0) [cytosol] => ADP [cytosol] + H+ [cytosol] + Phosphatidylglycerophosphate (didodecanoyl, n-C12:0) [periplasm] + Phosphate [cytosol]. phosphatidylglycerophosphate transport via ABC system (n-C12:0, periplasm), encoded by ECO26_1040.
- ATP [cytosol] + H2O [cytosol] + Phosphatidylglycerophosphate (ditetradecanoyl, n-C14:0) [cytosol] => ADP [cytosol] + H+ [cytosol] + Phosphatidylglycerophosphate (ditetradecanoyl, n-C14:0) [periplasm] + Phosphate [cytosol]. phosphatidylglycerophosphate transport via ABC system (n-C14:0, periplasm), encoded by ECO26_1040.
- ATP [cytosol] + H2O [cytosol] + Phosphatidylglycerophosphate (ditetradec-7-enoyl, n-C14:1) [cytosol] => ADP [cytosol] + H+ [cytosol] + Phosphatidylglycerophosphate (ditetradec-7-enoyl, n-C14:1) [periplasm] + Phosphate [cytosol]. phosphatidylglycerophosphate transport via ABC system (n-C14:1, periplasm), encoded by ECO26_1040.
- ATP [cytosol] + H2O [cytosol] + Phosphatidylglycerophosphate (dihexadecanoyl, n-C16:0) [cytosol] => ADP [cytosol] + H+ [cytosol] + Phosphatidylglycerophosphate (dihexadecanoyl, n-C16:0) [periplasm] + Phosphate [cytosol]. phosphatidylglycerophosphate transport via ABC system (n-C16:0, periplasm), encoded by ECO26_1040.
- ATP [cytosol] + H2O [cytosol] + Phosphatidylglycerophosphate (dihexadec-9-enoyl, n-C16:1) [cytosol] => ADP [cytosol] + H+ [cytosol] + Phosphatidylglycerophosphate (dihexadec-9-enoyl, n-C16:1) [periplasm] + Phosphate [cytosol]. phosphatidylglycerophosphate transport via ABC system (n-C16:1, periplasm), encoded by ECO26_1040.
- ATP [cytosol] + H2O [cytosol] + Phosphatidylglycerophosphate (dioctadecanoyl, n-C18:0) [cytosol] => ADP [cytosol] + H+ [cytosol] + Phosphatidylglycerophosphate (dioctadecanoyl, n-C18:0) [periplasm] + Phosphate [cytosol]. phosphatidylglycerophosphate transport via ABC system (n-C18:0, periplasm), encoded by ECO26_1040.
- ATP [cytosol] + H2O [cytosol] + Phosphatidylglycerophosphate (dioctadec-11-enoyl, n-C18:1) [cytosol] => ADP [cytosol] + H+ [cytosol] + Phosphatidylglycerophosphate (dioctadec-11-enoyl, n-C18:1) [periplasm] + Phosphate [cytosol]. phosphatidylglycerophosphate transport via ABC system (n-C18:1, periplasm), encoded by ECO26_1040.
- ATP [cytosol] + H2O [cytosol] + Protoheme [cytosol] => ADP [cytosol] + H+ [cytosol] + Protoheme [periplasm] + Phosphate [cytosol]. protoheme transport via ABC system (periplasm) (EC 3.6.3.41), encoded by ECO26_3127 and ECO26_3126 and ECO26_3125 and ECO26_3124 and ECO26_3123.
- H+ [periplasm] + L-Phenylalanine [periplasm] <=> H+ [cytosol] + L-Phenylalanine [cytosol]. L-phenylalanine reversible transport via proton symport (periplasm), encoded by ECO26_2071 or ECO26_0114 or ECO26_0648.
- Sodium [periplasm] + (R)-Pantothenate [periplasm] => Sodium [cytosol] + (R)-Pantothenate [cytosol]. Pantothenate sodium symporter (periplasm), encoded by ECO26_4364.
- Propanal [cytosol] <=> Propanal [periplasm]. propanal transport via channel (periplasm), no gene assigned.
- Sodium [periplasm] + Propionate (n-C3:0) [periplasm] => Sodium [cytosol] + Propionate (n-C3:0) [cytosol]. Na+/Propionate symporter (periplasm), encoded by ECO26_1253.
- H+ [periplasm] + Phenylpropanoate [periplasm] <=> H+ [cytosol] + Phenylpropanoate [cytosol]. 3-phenylpropionate transport via proton symport, reversible (periplasm), encoded by ECO26_3583.
- ATP [cytosol] + H2O [cytosol] + L-Prolinylglycine [periplasm] => ADP [cytosol] + H+ [cytosol] + Phosphate [cytosol] + L-Prolinylglycine [cytosol]. L-Prolinylglycine (Pro-Gly) transport via ABC system (periplasm), encoded by ECO26_4638 and ECO26_4637 and ECO26_4636 and ECO26_4635 and ECO26_4634.
- ATP [cytosol] + H2O [cytosol] + L-Proline [periplasm] => ADP [cytosol] + H+ [cytosol] + Phosphate [cytosol] + L-Proline [cytosol]. L-proline transport via ABC system (periplasm), encoded by ECO26_3746 and ECO26_3747 and ECO26_3748.
- H+ [periplasm] + L-Proline [periplasm] <=> H+ [cytosol] + L-Proline [cytosol]. L-proline reversible transport via proton symport (periplasm), encoded by ECO26_5223.
- Sodium [periplasm] + L-Proline [periplasm] => Sodium [cytosol] + L-Proline [cytosol]. Na+/Proline-L symporter (periplasm), encoded by ECO26_1253.
- H+ [periplasm] + psicoselysine [periplasm] => H+ [cytosol] + psicoselysine [cytosol]. psicoselysine transport via proton symport (periplasm), encoded by ECO26_4459.
- ATP [cytosol] + H2O [cytosol] + Putrescine [periplasm] => ADP [cytosol] + H+ [cytosol] + Phosphate [cytosol] + Putrescine [cytosol]. putrescine transport via ABC system (periplasm) (EC 3.6.3.31), encoded by (ECO26_0981 and ECO26_0982 and ECO26_0983 and ECO26_0984) or (ECO26_1643 and ECO26_1642 and ECO26_1457 and ECO26_1456) or (ECO26_2039 and ECO26_2040 and ECO26_2041 and ECO26_2042).
- Ornithine [cytosol] + Putrescine [periplasm] <=> Ornithine [periplasm] + Putrescine [cytosol]. putrescine/ornithine antiporter (periplasm), encoded by ECO26_0754.
- L-Arginine [periplasm] + Ornithine [cytosol] <=> L-Arginine [cytosol] + Ornithine [periplasm]. arginine/ornithine antiporter (periplasm), encoded by ECO26_2333.
- Agmatine [cytosol] + L-Arginine [periplasm] <=> Agmatine [periplasm] + L-Arginine [cytosol]. Arginine/agmatine antiport (periplasm), encoded by ECO26_5227.
- L-Arginine [cytosol] + H+ [periplasm] => L-Arginine [periplasm] + H+ [cytosol]. L-arginine transport out via proton antiport (cytoplasm to periplasm), encoded by ECO26_4010.
- L-Arginine [periplasm] + ATP [cytosol] + H2O [cytosol] => ADP [cytosol] + L-Arginine [cytosol] + H+ [cytosol] + Phosphate [cytosol]. L-arginine transport via ABC system (periplasm) (EC 3.6.3.21), encoded by (ECO26_3298 and ECO26_3295 and ECO26_3294 and ECO26_3296) or (ECO26_0990 and ECO26_0987 and ECO26_0988 and ECO26_0991 and ECO26_0989).
- ATP [cytosol] + H2O [cytosol] + Ornithine [periplasm] => ADP [cytosol] + H+ [cytosol] + Ornithine [cytosol] + Phosphate [cytosol]. ornithine transport via ABC system (periplasm) (EC 3.6.3.21), encoded by ECO26_3298 and ECO26_3295 and ECO26_3294 and ECO26_3296.
- H+ [periplasm] + Putrescine [periplasm] => H+ [cytosol] + Putrescine [cytosol]. putrescine transport in via proton symport, encoded by ECO26_1863 or ECO26_0754.
- Pyridoxamine [periplasm] => Pyridoxamine [cytosol]. pyridoxamine import, no gene assigned.
- Pyridoxine [periplasm] => Pyridoxine [cytosol]. pyridoxine import, no gene assigned.
- Pyridoxal [periplasm] => Pyridoxal [cytosol]. pyridoxal import, no gene assigned.
- Quinate [periplasm] <=> Quinate [cytosol]. Quinate transport (periplasm), no gene assigned.
- ATP [cytosol] + H2O [cytosol] + D-Ribose [periplasm] => ADP [cytosol] + H+ [cytosol] + Phosphate [cytosol] + D-Ribose [cytosol]. D-ribose transport via ABC system (periplasm) (EC 3.6.3.17), encoded by (ECO26_5398 and ECO26_5395 and ECO26_5396 and ECO26_5397) or (ECO26_4829 and ECO26_4827 and ECO26_4828 and ECO26_4830).
- H+ [periplasm] + L-Rhamnose [periplasm] => H+ [cytosol] + L-Rhamnose [cytosol]. L-rhamnose transport via proton symport (periplasm), encoded by ECO26_4677.
- Phosphoenolpyruvate [cytosol] + D-Sorbitol [periplasm] => Pyruvate [cytosol] + D-Sorbitol 6-phosphate [cytosol]. D-sorbitol transport via PEP:Pyr PTS (periplasm), encoded by ECO26_3468 and ECO26_3469 and ECO26_3765 and ECO26_3767 and ECO26_3766.
- H+ [periplasm] + L-Serine [periplasm] <=> H+ [cytosol] + L-Serine [cytosol]. L-serine reversible transport via proton symport (periplasm), encoded by ECO26_3866 or ECO26_4221.
- Sodium [periplasm] + L-Serine [periplasm] => Sodium [cytosol] + L-Serine [cytosol]. L-serine via sodium symport (periplasm), encoded by ECO26_4192.
- H+ [periplasm] + Shikimate [periplasm] => H+ [cytosol] + Shikimate [cytosol]. shikimate transport in via proton symport (periplasm), encoded by ECO26_2874.
- Phosphoenolpyruvate [cytosol] + Sucrose [periplasm] => Pyruvate [cytosol] + Sucrose 6-phosphate [cytosol]. sucrose transport via PEP:Pyr  (periplasm), encoded by ECO26_3470 and ECO26_3481 and ECO26_3468 and ECO26_3469.
- ATP [cytosol] + H2O [cytosol] + sulfoacetate [periplasm] => ADP [cytosol] + H+ [cytosol] + Phosphate [cytosol] + sulfoacetate [cytosol]. sulfoacetate transport via ABC system (periplasm), encoded by ECO26_1063 and ECO26_1060 and ECO26_1061.
- 3 H+ [periplasm] + D-tartrate [periplasm] => 3 H+ [cytosol] + D-tartrate [cytosol]. D-tartrate transport via proton symport (3 H) (periplasm), encoded by ECO26_5235.
- ATP [cytosol] + H2O [cytosol] + Taurine [periplasm] => ADP [cytosol] + H+ [cytosol] + Phosphate [cytosol] + Taurine [cytosol]. taurine transport via ABC system (periplasm) (EC 3.6.3.36), encoded by ECO26_0398 and ECO26_0399 and ECO26_0400.
- protein disulfide isomerase II (oxidized) [periplasm] + fused thiol:disulfide interchange protein (reduced) [cytosol] => protein disulfide isomerase II (reduced) [periplasm] + fused thiol:disulfide interchange protein (oxidized) [cytosol]. thiol:disulfide reductase (DsbC), encoded by ECO26_3982 and ECO26_5302.
- fused thiol:disulfide interchange protein (reduced) [cytosol] + periplasmic disulfide isomerase/thiol-disulphide oxidase (oxidized) [periplasm] => fused thiol:disulfide interchange protein (oxidized) [cytosol] + periplasmic disulfide isomerase/thiol-disulphide oxidase (reduced) [periplasm]. thiol:disulfide reductase (DsbG), encoded by ECO26_5302 and ECO26_0680.
- H+ [periplasm] + Thymidine [periplasm] => H+ [cytosol] + Thymidine [cytosol]. thymidine transport in via proton symport (periplasm), encoded by ECO26_3452 or ECO26_4066.
- ATP [cytosol] + H2O [cytosol] + Thiamin [periplasm] => ADP [cytosol] + H+ [cytosol] + Phosphate [cytosol] + Thiamin [cytosol]. thiamine transport via ABC system (periplasm), encoded by ECO26_0070 and ECO26_0069 and ECO26_0068.
- H+ [periplasm] + Thymine [cytosol] => H+ [cytosol] + Thymine [periplasm]. thymine transport out via proton antiport (periplasm), no gene assigned.
- Phosphoenolpyruvate [cytosol] + Trehalose [periplasm] => Pyruvate [cytosol] + alpha,alpha'-Trehalose 6-phosphate [cytosol]. trehalose transport via PEP:Pyr PTS (periplasm) (EC 2.7.1.69), encoded by ECO26_3470 and ECO26_3468 and ECO26_3469 and treB.
- H+ [periplasm] + L-Tryptophan [periplasm] <=> H+ [cytosol] + L-Tryptophan [cytosol]. L-tryptophan reversible transport via proton symport (periplasm), encoded by ECO26_4267 or ECO26_4873 or ECO26_2071 or ECO26_0114.
- H+ [periplasm] + L-Tyrosine [periplasm] <=> H+ [cytosol] + L-Tyrosine [cytosol]. L-tyrosine reversible transport via proton symport (periplasm), encoded by ECO26_2071 or ECO26_2756 or ECO26_0114 or ECO26_0648.
- H+ [periplasm] + Uracil [periplasm] => H+ [cytosol] + Uracil [cytosol]. uracil transport in via proton symport (periplasm), encoded by ECO26_3544.
- Urea [periplasm] <=> Urea [cytosol]. Urea transport via facilitate diffusion (periplasm), encoded by ECO26_4658.
- H+ [periplasm] + Uridine [periplasm] => H+ [cytosol] + Uridine [cytosol]. uridine transport in via proton symport (periplasm), encoded by ECO26_3452 or ECO26_4066.
- ATP [cytosol] + H2O [cytosol] + L-Valine [periplasm] => ADP [cytosol] + H+ [cytosol] + Phosphate [cytosol] + L-Valine [cytosol]. L-valine transport via ABC system (periplasm), encoded by ECO26_4541 and ECO26_4542 and ECO26_4544 and ECO26_4547 and ECO26_4543.
- H+ [periplasm] + L-Valine [periplasm] <=> H+ [cytosol] + L-Valine [cytosol]. L-valine reversible transport via proton symport (periplasm), encoded by ECO26_0433 or (ECO26_3751 and ECO26_3750).
- H+ [periplasm] + Xanthine [periplasm] => H+ [cytosol] + Xanthine [cytosol]. xanthine transport in via proton symport (periplasm), encoded by ECO26_4945 or ECO26_3971.
- Xanthine [periplasm] <=> Xanthine [cytosol]. xanthine reversible transport (periplasm), no gene assigned.
- H+ [periplasm] + Xanthosine [periplasm] <=> H+ [cytosol] + Xanthosine [cytosol]. Xanthosine transport via proton symport (periplasm), encoded by ECO26_3458.
- H+ [periplasm] + L-Xylulose [periplasm] => H+ [cytosol] + L-Xylulose [cytosol]. L-xylulose transport in via proton symport (periplasm), encoded by ECO26_5024 and ECO26_5023 and ECO26_5022.
- ATP [cytosol] + H2O [cytosol] + D-Xylose [periplasm] => ADP [cytosol] + H+ [cytosol] + Phosphate [cytosol] + D-Xylose [cytosol]. D-xylose transport via ABC system (periplasm), encoded by ECO26_5035 and ECO26_5034 and ECO26_5033.
- H+ [periplasm] + D-Xylose [periplasm] => H+ [cytosol] + D-Xylose [cytosol]. D-xylose transport in via proton symport (periplasm), encoded by ECO26_5146.
- H+ [periplasm] + Hexanoate (n-C6:0) [periplasm] <=> H+ [cytosol] + Hexanoate (n-C6:0) [cytosol]. hexanoate transport via proton symport, reversible (periplasm), no gene assigned.
- L-tartrate [periplasm] <=> L-tartrate [cytosol]. Tartrate facilitated transport periplasm, no gene assigned.
- Succinate [cytosol] + L-tartrate [periplasm] <=> Succinate [periplasm] + L-tartrate [cytosol]. Tartrate/succinate antiporter (periplasm), encoded by ECO26_4165.
- 2 H+ [periplasm] + Succinate [periplasm] => 2 H+ [cytosol] + Succinate [cytosol]. succinate transport via proton symport (2 H) (periplasm), encoded by ECO26_4618.
- Citrate [periplasm] + Succinate [cytosol] => Citrate [cytosol] + Succinate [periplasm]. Citrate transport via succinate antiport (periplasm), encoded by ECO26_0687.
- Citrate [cytosol] + H+ [periplasm] => Citrate [periplasm] + H+ [cytosol]. citrate transport out via proton antiport (periplasm), no gene assigned.
- 3 H+ [periplasm] + Succinate [periplasm] => 3 H+ [cytosol] + Succinate [cytosol]. Succintate transport via proton symport (3 H) (periplasm), encoded by ECO26_5235 or ECO26_5304.
- L-Aspartate [periplasm] + Succinate [cytosol] => L-Aspartate [cytosol] + Succinate [periplasm]. succinate:aspartate antiporter (periplasm), encoded by ECO26_5304 or ECO26_5235 or ECO26_0696. Closed in the default model.
- H+ [periplasm] + Succinate [cytosol] => H+ [cytosol] + Succinate [periplasm]. succinate transport out via proton antiport (periplasm), no gene assigned.
- Fumarate [periplasm] + Succinate [cytosol] => Fumarate [cytosol] + Succinate [periplasm]. succinate:fumarate antiporter (periplasm), encoded by ECO26_5235 or ECO26_0696 or ECO26_5304. Closed in the default model.
- L-Malate [periplasm] + Succinate [cytosol] => L-Malate [cytosol] + Succinate [periplasm]. succinate:malate antiporter (periplasm), encoded by ECO26_5304 or ECO26_5235 or ECO26_0696. Closed in the default model.
- H+ [periplasm] + L-Malate [cytosol] => H+ [cytosol] + L-Malate [periplasm]. L-malate transport out via proton antiport (periplasm), no gene assigned.
- 2 H+ [periplasm] + L-Malate [periplasm] => 2 H+ [cytosol] + L-Malate [cytosol]. Malate transport via proton symport (2 H) (periplasm), encoded by ECO26_4618.
- 3 H+ [periplasm] + L-Malate [periplasm] => 3 H+ [cytosol] + L-Malate [cytosol]. Malate transport via proton symport (3 H) (periplasm), encoded by ECO26_5235 or ECO26_5304.
- Succinate [cytosol] + D-tartrate [periplasm] => Succinate [periplasm] + D-tartrate [cytosol]. succinate:D-tartrate antiporter (periplasm), encoded by ECO26_5235. Closed in the default model.
- 4-Hydroxyphenylacetate [periplasm] + H+ [periplasm] => 4-Hydroxyphenylacetate [cytosol] + H+ [cytosol]. 4 hydroxyphenylacetate transport in via proton symport periplasm, encoded by ECO26_5551.
- Aminoimidazole-riboside [periplasm] <=> Aminoimidazole-riboside [cytosol]. Aminoimidazole riboside facilitated transport periplasm, no gene assigned.
- 1-deoxy-D-xylulose [periplasm] + H+ [periplasm] => 1-deoxy-D-xylulose [cytosol] + H+ [cytosol]. 1-deoxy-d-xyluose transport, no gene assigned.
- ATP [cytosol] + L-Cystine [periplasm] + H2O [cytosol] => ADP [cytosol] + L-Cystine [cytosol] + H+ [cytosol] + Phosphate [cytosol]. L cystine uptake via ABC system periplasm (EC 3.6.3.21), no gene assigned.
- 4-Hydroxy-L-threonine [periplasm] + H+ [periplasm] <=> 4-Hydroxy-L-threonine [cytosol] + H+ [cytosol]. 4-hydroxy-L-threonine transport, encoded by ECO26_4221.
- 2 H+ [periplasm] + Oxaloacetate [periplasm] => 2 H+ [cytosol] + Oxaloacetate [cytosol]. Oxaloacetate transport via proton symport 2 H  periplasm, encoded by ECO26_4618.
- H+ [periplasm] + S-Methyl-L-methionine [periplasm] => H+ [cytosol] + S-Methyl-L-methionine [cytosol]. S-methylmethionine permease (periplasm), no gene assigned.
- L-Galactonate [periplasm] + H+ [periplasm] => L-Galactonate [cytosol] + H+ [cytosol]. L-galactonate transport via proton symport (periplasm), no gene assigned.
- Butyrate (n-C4:0) [periplasm] + H+ [periplasm] <=> Butyrate (n-C4:0) [cytosol] + H+ [cytosol]. Butyrate transport via proton symport; reversible (periplasm), no gene assigned.
- 5-Dehydro-D-gluconate [periplasm] + H+ [periplasm] <=> 5-Dehydro-D-gluconate [cytosol] + H+ [cytosol]. 5-Dehydro-D-gluconate transport via proton symport; reversible (periplasm), no gene assigned.
- H+ [periplasm] + L-Idonate [periplasm] <=> H+ [cytosol] + L-Idonate [cytosol]. L-idonate transport via proton symport; reversible (periplasm) (EC 3.6.3), no gene assigned.
- D-Allose [periplasm] + ATP [cytosol] + H2O [cytosol] => ADP [cytosol] + D-Allose [cytosol] + H+ [cytosol] + Phosphate [cytosol]. D-allose transport via ABC system (periplasm), no gene assigned.
- Acetoacetate [periplasm] + H+ [periplasm] <=> Acetoacetate [cytosol] + H+ [cytosol]. acetoacetate transport via proton symport  (periplasm), no gene assigned.
- Cellobiose [periplasm] + Phosphoenolpyruvate [cytosol] => Cellobiose 6 phosphate [cytosol] + Pyruvate [cytosol]. cellobiose transport via PEPPyr periplasm, encoded by ECO26_2137 and ECO26_2138 and ECO26_2139.
- Phosphoenolpyruvate [cytosol] + Salicin [periplasm] => Pyruvate [cytosol] + Salicin 6 phosphate [cytosol]. Salicin transport via PEPPyr periplasm, encoded by ECO26_2137 and ECO26_2138 and ECO26_2139.
- N-Acetyl-D-galactosamine [periplasm] + Phosphoenolpyruvate [cytosol] => N Acetyl D galactosamine 6 phosphate [cytosol] + Pyruvate [cytosol]. N-Acetyl-D-galactosamine transport via PEP:Pyr PTS  (periplasm), encoded by ECO26_4236 and ECO26_4237 and ECO26_4238 and ECO26_4239 and ECO26_4240.
- L-Arabinose [periplasm] + ATP [cytosol] + H2O [cytosol] => ADP [cytosol] + L-Arabinose [cytosol] + H+ [cytosol] + Phosphate [cytosol]. L-arabinose transport via ABC system (periplasm) (EC 3.6.3.17), encoded by ECO26_2750 and ECO26_2749 and ECO26_2748.
- L-Arabinose [periplasm] + H+ [periplasm] <=> L-Arabinose [cytosol] + H+ [cytosol]. L-arabinose transport via proton symport (periplasm), encoded by ECO26_3914.
- L-Arabinose [cytosol] + H+ [periplasm] => L-Arabinose [periplasm] + H+ [cytosol]. L-arabinose transport via proton antiport (periplasm), encoded by ECO26_2130.
- 1,5-Diaminopentane [cytosol] + H+ [periplasm] + L-Lysine [periplasm] => 1,5-Diaminopentane [periplasm] + H+ [cytosol] + L-Lysine [cytosol]. Lysine/Cadaverine antiporter (periplasm), encoded by ECO26_5244.
- H+ [periplasm] + L-Lysine [cytosol] => H+ [cytosol] + L-Lysine [periplasm]. L-lysine transport out via proton antiport (cytoplasm to periplasm), encoded by ECO26_4010.
- ATP [cytosol] + H2O [cytosol] + L-Lysine [periplasm] => ADP [cytosol] + H+ [cytosol] + L-Lysine [cytosol] + Phosphate [cytosol]. L-lysine transport via ABC system (periplasm) (EC 3.6.3.21), encoded by ECO26_3298 and ECO26_3295 and ECO26_3294 and ECO26_3296.
- H+ [periplasm] + L-Lysine [periplasm] => H+ [cytosol] + L-Lysine [cytosol]. L-lysine transport in via proton symport (periplasm), encoded by ECO26_3068.
- ATP [cytosol] + D-Carnitine [periplasm] + H2O [cytosol] => ADP [cytosol] + D-Carnitine [cytosol] + H+ [cytosol] + Phosphate [cytosol]. D-carnitine transport via ABC system (periplasm), encoded by ECO26_3746 and ECO26_3747 and ECO26_3748.
- D-Carnitine [periplasm] + H+ [periplasm] <=> D-Carnitine [cytosol] + H+ [cytosol]. D-carnitine outward transport (H+ antiport), encoded by ECO26_5223.
- D-Carnitine [cytosol] + L-Carnitine [periplasm] => D-Carnitine [periplasm] + L-Carnitine [cytosol]. L-carnitine/D-carnitine antiporter (periplasm), encoded by ECO26_0041.
- ATP [cytosol] + L-Cysteine [cytosol] + H2O [cytosol] => ADP [cytosol] + L-Cysteine [periplasm] + H+ [cytosol] + Phosphate [cytosol]. L-cysteine export via ABC system (cytoplasm to periplasm) (EC 3.6.3.21), encoded by ECO26_1012 and ECO26_1013.
- ATP [cytosol] + L-Cysteine [periplasm] + H2O [cytosol] => ADP [cytosol] + L-Cysteine [cytosol] + H+ [cytosol] + Phosphate [cytosol]. L-cysteine uptake via ABC system (periplasm) (EC 3.6.3.21), no gene assigned.
- L-Cysteine [cytosol] => L-Cysteine [periplasm]. L-cysteine export via facilitated transport, encoded by ECO26_3625 or ECO26_2141.
- Formate [periplasm] + H+ [periplasm] => Formate [cytosol] + H+ [cytosol]. formate transport via proton symport (uptake only, periplasm), encoded by ECO26_1030 or ECO26_3539.
- Formate [cytosol] => Formate [periplasm]. formate transport via diffusion (cytoplasm to periplasm), encoded by ECO26_1030 or ECO26_3539.
- ATP [cytosol] + Reduced glutathione [cytosol] + H2O [cytosol] => ADP [cytosol] + Reduced glutathione [periplasm] + H+ [cytosol] + Phosphate [cytosol]. glutathione export via ABC system (cytoplasm to periplasm), encoded by ECO26_1012 and ECO26_1013.
- ATP [cytosol] + Reduced glutathione [periplasm] + H2O [cytosol] => ADP [cytosol] + Reduced glutathione [cytosol] + H+ [cytosol] + Phosphate [cytosol]. Reduced glutathione via ABC system (periplasm), encoded by ECO26_0956 and ECO26_0957 and ECO26_0958 and ECO26_0959.
- H+ [periplasm] + Indole [periplasm] <=> H+ [cytosol] + Indole [cytosol]. Indole transport via proton symport, reversible (periplasm), encoded by ECO26_4267.
- H+ [cytosol] + Indole [cytosol] => H+ [periplasm] + Indole [periplasm]. Indole transport via proton symport; irreversible (periplasm), encoded by ECO26_0497.
- H+ [periplasm] + Lactose [cytosol] => H+ [cytosol] + Lactose [periplasm]. Lactose transport via proton aniport (periplasm), encoded by ECO26_3082 or ECO26_0073 or ECO26_2130.
- H+ [periplasm] + Lactose [periplasm] <=> H+ [cytosol] + Lactose [cytosol]. Lactose transport via proton symport (periplasm), encoded by ECO26_0379.
- H+ [periplasm] + Melibiose [periplasm] => H+ [cytosol] + Melibiose [cytosol]. melibiose transport in via symport (periplasm), encoded by ECO26_5232.
- H+ [periplasm] + Melibiose [cytosol] => H+ [cytosol] + Melibiose [periplasm]. melibiose transport in via antiport (periplasm), encoded by ECO26_2130.
- ATP [cytosol] + H2O [cytosol] + Spermidine [periplasm] => ADP [cytosol] + H+ [cytosol] + Phosphate [cytosol] + Spermidine [cytosol]. spermidine transport via ABC system (periplasm) (EC 3.6.3.31), encoded by (ECO26_1643 and ECO26_1642 and ECO26_1457 and ECO26_1456) or (ECO26_2039 and ECO26_2040 and ECO26_2041 and ECO26_2042).
- H+ [periplasm] + Spermidine [cytosol] => H+ [cytosol] + Spermidine [periplasm]. spermidine transport out via proton antiport (periplasm), encoded by ECO26_2303 and ECO26_2304.
- ATP [cytosol] + H2O [cytosol] + L-Threonine [periplasm] => ADP [cytosol] + H+ [cytosol] + Phosphate [cytosol] + L-Threonine [cytosol]. L-threonine transport via ABC system (periplasm), encoded by ECO26_4541 and ECO26_4542 and ECO26_4544 and ECO26_4547 and ECO26_4543.
- H+ [periplasm] + L-Threonine [cytosol] => H+ [cytosol] + L-Threonine [periplasm]. L-threonine efflux transport via proton antiport (periplasm), encoded by ECO26_0940 or ECO26_4762.
- H+ [periplasm] + L-Threonine [periplasm] <=> H+ [cytosol] + L-Threonine [cytosol]. L-threonine reversible transport via proton symport (periplasm), encoded by ECO26_4221.
- Sodium [periplasm] + L-Threonine [periplasm] => Sodium [cytosol] + L-Threonine [cytosol]. L-threonine  via sodium symport (periplasm), encoded by ECO26_4192.
- D-Arabinose [periplasm] + H+ [periplasm] <=> D-Arabinose [cytosol] + H+ [cytosol]. D-arabinose transport via proton symport (periplasm), encoded by ECO26_3914.
- D-Arabinose [cytosol] + H+ [periplasm] => D-Arabinose [periplasm] + H+ [cytosol]. D-arabinose transport via proton antiport (periplasm), encoded by ECO26_2130.
- D-Arabinose [periplasm] + ATP [cytosol] + H2O [cytosol] => ADP [cytosol] + D-Arabinose [cytosol] + H+ [cytosol] + Phosphate [cytosol]. D-arabinose transport via ABC system (periplasm), encoded by ECO26_2750 and ECO26_2749 and ECO26_2748.